Thioredoxin Pathway (SMP0355912)

Organism: Stenotrophomonas maltophilia K279a
Category: Metabolite Pathway / Metabolic
Propagated by homology from SMP0002094

Description
Thioredoxins are a class of proteins that are used in redox reactions, and are found in all living organisms. In humans, they respond to reactive oxygen species, while in plants they are important for growth, photosynthesis, flowering and seed formation. In E. coli, thioredoxins catalyze a number of redox reactions, and are important in stress response, as well as other functions. In this pathway, oxidized thioredoxin is reduced by thioredoxin reductase, in order to form reduced thioredoxin. This reaction also uses NADPH as a cofactor. Reduced thioredoxin then, as part of a redox reaction, acts as the oxidizing agent and converts an oxidized electron acceptor into a reduced electron acceptor. This then produces oxidized thioredoxin, which can be further reduced and reused in other redox reactions.